Path2Models BMID000000140538: Ethylbenzene degradation
Organism: Pediococcus pentosaceus (strain ATCC 25745 / 183-1w)
1 reaction and 1 gene.
The model assigns no subsystems; reactions are grouped by the KEGG pathway of their KEGG reaction, so a group may be only a fragment of its pathway. Arrows are two-way because the pipeline did not curate directions.

1. R05506, EC 2.3.1.-, 2.3.1.16
   CoA + 3-oxo-3-phenylpropionyl-CoA <-> acetyl-CoA(4-) + benzoyl-CoA  (intracellular)
   Genes: PEPE_RS00245